Path2Models BMID000000140486: Nicotinate and nicotinamide metabolism
Organism: Legionella pneumophila (strain Lens)
15 reactions and 12 genes.
The model assigns no subsystems; reactions are grouped by the KEGG pathway of their KEGG reaction, so a group may be only a fragment of its pathway. Arrows are two-way because the pipeline did not curate directions.

1. L-aspartate:oxygen oxidoreductase (MNXR55085_i), EC 1.4.3.16
   H(+) + hydrogen peroxide + Iminoaspartate <-> dioxygen + L-aspartate(1-)  (intracellular)
   Genes: lpl0833

2. L-aspartate:NADP+ oxidoreductase (deaminating) (MNXR60407_i), EC 1.4.1.21
   H(+) + H(+) + Iminoaspartate + NADPH <-> L-aspartate(1-) + NADP(+)  (intracellular)
   Genes: lpl0833

3. L-aspartate:NAD+ oxidoreductase (deaminating) (MNXR55081_i), EC 1.4.1.21
   H(+) + H(+) + NADH(2-) + Iminoaspartate <-> L-aspartate(1-) + NAD(+)  (intracellular)
   Genes: lpl0833

4. Deamido-NAD+:L-glutamine amido-ligase (AMP-forming) (MNXR33034_i), EC 6.3.1.5, 6.3.5.1
   H2O + ATP + deamido-NAD(2-) + L-glutamine zwitterion <-> H(+) + diphosphate(3-) + AMP + NAD(+) + L-glutamate  (intracellular)
   Genes: lpl0771

5. ATP:nicotinamide-nucleotide adenylyltransferase (MNXR3827_i), EC 2.7.7.1, 2.7.7.18
   H(+) + ATP + beta-nicotinamide D-ribonucleotide <-> diphosphate(3-) + NAD(+)  (intracellular)
   Genes: lpl1298

6. ATP:NAD+ 2'-phosphotransferase (MNXR3759_i), EC 2.7.1.23
   H(+) + NADP(+) + ADP <-> ATP + NAD(+)  (intracellular)
   Genes: lpl2738 or lpl0907 or lpl0908

7. NADPH:NAD+ oxidoreductase (MNXR3771_i), EC 1.6.1.1, 1.6.1.2
   NADPH + NAD(+) <-> NADH(2-) + NADP(+)  (intracellular)
   Genes: lpl0907 or lpl0908 or lpl2738

8. deamido-NAD+:ammonia ligase (AMP-forming) (MNXR3769_i), EC 6.3.1.5, 6.3.5.1
   H(+) + diphosphate(3-) + AMP + NAD(+) <-> NH4(+) + ATP + deamido-NAD(2-)  (intracellular)
   Genes: lpl0771

9. ATP:nicotinamide-nucleotide adenylyltransferase (MNXR3836_i), EC 2.7.7.1, 2.7.7.18
   H(+) + nicotinate beta-D-ribonucleotide + ATP <-> diphosphate(3-) + deamido-NAD(2-)  (intracellular)
   Genes: lpl1298

10. Nicotinate-nucleotide:pyrophosphate phosphoribosyltransferase (carboxylating) (MNXR55770_i), EC 2.4.2.19
   2 H(+) + 5-phosphoribosyl diphosphate + quinolinate(2-) <-> diphosphate(3-) + CO(2) + nicotinate beta-D-ribonucleotide  (intracellular)
   Genes: lpl0840

11. Nicotinate D-ribonucleotide phosphohydrolase (MNXR3870_i), EC 3.1.3.5
   nicotinate beta-D-ribonucleotide + H2O <-> beta-D-ribosylnicotinate + phosphate  (intracellular)
   Genes: lpl1245 or lpl2604

12. Nicotinate D-ribonucleotide:diphosphate phosphoribosyltransferase (MNXR55749_i), EC 2.4.2.11
   H(+) + nicotinate + 5-phosphoribosyl diphosphate <-> diphosphate(3-) + nicotinate beta-D-ribonucleotide  (intracellular)
   Genes: lpl0322

13. Nicotinamide amidohydrolase (MNXR3835_i), EC 3.5.1.19
   H2O + nicotinamide <-> NH4(+) + nicotinate  (intracellular)
   Genes: lpl0323

14. glycerone phosphate:iminosuccinate alkyltransferase (cyclizing) (MNXR55871_i), EC 2.5.1.72
   Iminoaspartate + glycerone phosphate <-> 2 H2O + quinolinate(2-) + phosphate  (intracellular)
   Genes: lpl0832

15. Nicotinamide ribonucleotide phosphohydrolase (MNXR15016_i), EC 3.1.3.5
   H2O + beta-nicotinamide D-ribonucleotide <-> beta-nicotinamide D-riboside + phosphate  (intracellular)
   Genes: lpl1245 or lpl2604

Genes: lpl0833, lpl0832, lpl0840, lpl1245, lpl2604, lpl1298, lpl0771, lpl0322, lpl0323, lpl2738, lpl0907, lpl0908